Path2Models BMID000000142298: Steroid degradation
Organism: Bordetella bronchiseptica (strain MO149)
1 reaction and 1 gene.
The model assigns no subsystems; reactions are grouped by the KEGG pathway of their KEGG reaction, so a group may be only a fragment of its pathway. Arrows are two-way because the pipeline did not curate directions.

- H2O + 3-Hydroxy-5,9,17-trioxo-4,5:9,10-disecoandrosta-1(10),2-dien-4-oate ⇌ H(+) + 2-Hydroxy-cis-hex-2,4-dienoate + 9,17-dioxo-1,2,3,4,10,19-hexanorandrostan-5-oate in the intracellular. 4,5:9,10-diseco-3-hydroxy-5,9,17-trioxoandrosta-1(10),2-diene-4-oate hydrolase ( (2Z,4Z)-2-hydroxyhexa-2,4-dienoate-forming) (EC 3.7.1.17), encoded by BN115_4448.